Organism: Saccharomyces cerevisiae
Category: Metabolic

## Description
The biosynthesis of cardiolipin (CL) begins in the endoplasmic reticulum. Glycerone phosphate interacts with an NADPH resulting in the release of NADP and glycerol 3-phosphate. Glycerol 3-phosphate reacts with glycerol-3-phosphate O-acyltransferase resulting in the release of 1-acyl-sn-glycerol 3-phosphate (lysophosphatidic acid or LysoPA). The resulting compound reacts with an acyl-CoA via lysophosphatidate acyltransferase, resulting in the release of a phosphatidic acid (PA or 1,2-diacyl-sn-glycerol 3-phosphate). Phosphatidic acid is transported to the mitochondrial outer membrane. Once in, it gets transported into the mitochondrial inner membrane. The phosphatidic acid reacts with cytidine triphosphate through a phosphatidate cytidyltransferase resulting in the release of a CDP-diacylglycerol (CDP-DG). The resulting compound reacts with a glycerol 3-phosphate through a CDP-diacylglycerol-glycerol-3-phosphate 3-phosphatidyltransferase resulting in the release of cytidine monophosphate and phosphatidylglycerophosphate (PGP). PGP reacts with phosphatidylglycerophosphatase GEP4 resulting in the release of phosphatidylglycerol (PG). PG reacts with a CDP-DG through a cardiolipin synthase resulting in the release of CL and cytidine monophosphate. Cardiolipin remodelling begins with the removal of an acyl chain to form 1-monolysocardiolipin (1-MLCL) via the lipase Cld1p. This is followed by the enzyme Taz1p transferring an acyl chain from a phospholipid (e.g. phosphatidylcholine) to reform cardiolipin.

## Reactions and transport
1. Hydrogen Ion + Glycerone phosphate + NADPH => NADP + Glycerol 3-phosphate
2. (2E)-Hexadecenoyl-CoA + Glycerol 3-phosphate => Coenzyme A + 1-palmitoylglycerol 3-phosphate; catalysed by Glycerol-3-phosphate O-acyltransferase (GPT2, SCT1)
3. Palmityl-CoA + 1-palmitoylglycerol 3-phosphate => Coenzyme A + PA(14:1(9Z)/16:0); catalysed by oleoyl-CoA: lysophosphatidate acyltransferase (LOA1, ALE1, TGL4, SLC1, TGL5)
4. Transport: PA(14:1(9Z)/16:0) [Mitochondrial Outer Membrane] => PA(14:1(9Z)/16:0) [Inner Membrane]; transporter: Ups1/Mdm35p heterodimer (UPS1, MDM35)
5. Transport: PA(14:1(9Z)/16:0) [Endoplasmic Reticulum] => PA(14:1(9Z)/16:0) [Mitochondrial Outer Membrane]; transporter: ERMES COMPLEX (MMM1, MDM12, MDM10, MDM34)
6. Cytidine triphosphate + Hydrogen Ion + PA(14:1(9Z)/16:0) => Pyrophosphate + CDP-DG(14:1(9Z)/16:0); catalysed by Phosphatidate cytidylyltransferase (CDS1, TAM41); EC 2.7.7.41
7. CDP-DG(14:1(9Z)/16:0) + Glycerol 3-phosphate => Cytidine monophosphate + PGP(14:1(9Z)/16:0) + Hydrogen Ion; catalysed by CDP-diacylglycerol--glycerol-3-phosphate 3-phosphatidyltransferase (PGS1); EC 2.7.8.5
8. Water + PGP(14:1(9Z)/16:0) => PG(14:1(9Z)/16:0) + Phosphate; catalysed by Phosphatidylglycerophosphatase GEP4, mitochondrial (GEP4); EC 3.1.3.27
9. CDP-DG(20:1(11Z)/22:1(9Z)) + PG(14:1(9Z)/16:0) => Cytidine monophosphate + Hydrogen Ion + CL(14:1(9Z)/16:0/20:1(11Z)/22:1(9Z)); catalysed by Cardiolipin synthase (CMP-forming) (CRD1); EC 2.7.8.41
10. CL(14:1(9Z)/16:0/20:1(11Z)/22:1(9Z)) => CL(14:1(9Z)/16:0/20:1(11Z)/22:1(9Z)) (the change is not specified)
11. CL(14:1(9Z)/16:0/20:1(11Z)/22:1(9Z)) => 1-MLCL(0:0/16:0/16:0/16:0); catalysed by lipase Cldp1 (CENPK1137D_3078)
12. 1-MLCL(0:0/16:0/16:0/16:0) => 2-MLCL(16:0/16:0/16:0/0:0)
13. 2-MLCL(16:0/16:0/16:0/0:0) => 2-MLCL(16:0/16:0/16:0/0:0) (the change is not specified)
14. 2-MLCL(16:0/16:0/16:0/0:0) => CL(14:1(9Z)/16:0/20:1(11Z)/22:1(9Z)); catalysed by transacylase Taz1p (CENPK1137D_1833)

## Proteins
Glycerol-3-phosphate O-acyltransferase 2 (GPT2, P36148); Glycerol-3-phosphate O-acyltransferase 1 (SCT1, P32784); acyl-CoA:lyso-phospholipid acyltransferase (ALE1, Q08548); Probable 1-acyl-sn-glycerol-3-phosphate acyltransferase (SLC1, P33333); Lipase 4 (TGL4, P36165); Lysophosphatidic acid:oleoyl-CoA acyltransferase 1 (LOA1, Q06508); Lipase 5 (TGL5, Q12043); CDP-diacylglycerol--glycerol-3-phosphate 3-phosphatidyltransferase (PGS1, P25578); Phosphatidate cytidylyltransferase, mitochondrial (TAM41, P53230); Phosphatidylglycerophosphatase GEP4, mitochondrial (GEP4, P38812); Protein UPS1, mitochondrial (UPS1, Q05776); Mitochondrial distribution and morphology protein 34 (MDM34, P53083); Phosphatidate cytidylyltransferase (CDS1, P38221); Mitochondrial distribution and morphology protein 35 (MDM35, O60200); Maintenance of mitochondrial morphology protein 1 (MMM1, P41800); Mitochondrial distribution and morphology protein 10 (MDM10, P18409); Mitochondrial distribution and morphology protein 12 (MDM12, Q92328); Cardiolipin synthase (CMP-forming) (CRD1, Q07560); lipase Cldp1 (CENPK1137D_3078, N1P9W4); transacylase Taz1p (CENPK1137D_1833, N1NWI7)

## Metabolites
(2E)-Hexadecenoyl-CoA; 1-MLCL(0:0/16:0/16:0/16:0); 1-palmitoylglycerol 3-phosphate; 2-MLCL(16:0/16:0/16:0/0:0); CDP-DG(14:1(9Z)/16:0); CDP-DG(20:1(11Z)/22:1(9Z)); CL(14:1(9Z)/16:0/20:1(11Z)/22:1(9Z)); Coenzyme A; Cytidine monophosphate; Cytidine triphosphate; Glycerol 3-phosphate; Glycerone phosphate; Hydrogen Ion; NADP; NADPH; PA(14:1(9Z)/16:0); PG(14:1(9Z)/16:0); PGP(14:1(9Z)/16:0); Palmityl-CoA; Phosphate; Pyrophosphate; Water

Pathway: Cardiolipin Biosynthesis CL(14:1(9Z)/16:0/20:1(11Z)/22:1(9Z)) (SMP0010227, PW011085)